One subsystem of Path2Models BMID000000140224, a genome-scale metabolic model of Polynucleobacter necessarius subsp. asymbioticus (strain DSM 18221 / CIP 109841 / QLW-P1DMWA-1): 16 reactions and 13 genes.
The model assigns no subsystems; reactions are grouped by the KEGG pathway of their KEGG reaction, so a group may be only a fragment of its pathway. Arrows are two-way because the pipeline did not curate directions.

- CoA + acetoacetyl-CoA(4-) <=> 2 acetyl-CoA(4-) in the intracellular. Acetyl-CoA:acetyl-CoA C-acetyltransferase (EC 2.3.1.16, 2.3.1.9), encoded by PNUC_RS04825 or PNUC_RS07850. KEGG R00238.
- H(+) + pyruvate + D-glyceraldehyde 3-phosphate <=> CO(2) + 1-deoxy-D-xylulose 5-phosphate(2-) in the intracellular. 1-Deoxy-D-xylulose-5-phosphate pyruvate-lyase (carboxylating) (EC 2.2.1.7), encoded by dxs. KEGG R05636.
- H(+) + NADPH + 1-deoxy-D-xylulose 5-phosphate(2-) <=> 2-C-methyl-D-erythritol 4-phosphate(2-) + NADP(+) in the intracellular. 1-Deoxy-D-xylulose-5-phosphate isomeroreductase (EC 1.1.1.267), encoded by ispC. KEGG R05688.
- H(+) + diphosphate(3-) + 4-CDP-2-C-methyl-D-erythritol(2-) <=> H(+) + 2-C-methyl-D-erythritol 4-phosphate(2-) + CTP(3-) in the intracellular. CTP: 2-C-Methyl-D-erythritol 4-phosphate cytidylyltransferase (EC 2.7.7.60), encoded by ispD. KEGG R05633.
- Dimethylallyl diphosphate + H2O + NADP(+) <=> H(+) + NADPH + 1-hydroxy-2-methyl-2-(E)-butenyl 4-diphosphate in the intracellular. dimethyallyl diphosphate:NADP+ oxidoreductase (EC 1.17.1.2), encoded by ispH. KEGG R07219.
- H(+) + 2-C-methyl-D-erythritol 2,4-cyclic diphosphate(2-) + 2 reduced ferredoxin <=> 2 oxidized ferredoxin + H2O + 1-hydroxy-2-methyl-2-(E)-butenyl 4-diphosphate in the intracellular. (E)-4-hydroxy-3-methylbut-2-en-1-yl-diphosphate:oxidized ferredoxin oxidoreductase (hydrating) (EC 1.17.7.1), encoded by ispG. KEGG R08689.
- Dimethylallyl diphosphate + H2O + NAD(+) <=> H(+) + NADH(2-) + 1-hydroxy-2-methyl-2-(E)-butenyl 4-diphosphate in the intracellular. R08210 (EC 1.17.1.2), encoded by ispH. KEGG R08210.
- H2O + NADP(+) + Isopentenyl diphosphate <=> H(+) + NADPH + 1-hydroxy-2-methyl-2-(E)-butenyl 4-diphosphate in the intracellular. isopentenyl-diphosphate:NAD(P)+ oxidoreductase (EC 1.17.1.2), encoded by ispH. KEGG R05884.
- H2O + NAD(+) + Isopentenyl diphosphate <=> H(+) + NADH(2-) + 1-hydroxy-2-methyl-2-(E)-butenyl 4-diphosphate in the intracellular. isopentenyl-diphosphate:NAD+ oxidoreductase (EC 1.17.1.2), encoded by ispH. KEGG R08209.
- H(+) + 4-CDP-2-C-methyl-D-erythritol 2-phosphate + ADP <=> 4-CDP-2-C-methyl-D-erythritol(2-) + ATP in the intracellular. ATP:4-(Cytidine 5'-diphospho)-2-C-methyl-D-erythritol 2-phosphotransferase (EC 2.7.1.148), encoded by ispE. KEGG R05634.
- 4-CDP-2-C-methyl-D-erythritol 2-phosphate <=> 2-C-methyl-D-erythritol 2,4-cyclic diphosphate(2-) + CMP in the intracellular. 2-Phospho-4-(cytidine 5'-diphospho)-2-C-methyl-D-erythritol CMP-lyase (cyclizing) (EC 4.6.1.12), encoded by ispF. KEGG R05637.
- Dimethylallyl diphosphate + Isopentenyl diphosphate <=> Geranyl diphosphate + diphosphate(3-) in the intracellular. GPPSYN-RXN (EC 2.5.1.1, 2.5.1.10, 2.5.1.29), encoded by PNUC_RS08870. KEGG R01658.
- Geranyl diphosphate + Isopentenyl diphosphate <=> diphosphate(3-) + Farnesyl diphosphate in the intracellular. Geranyl-diphosphate:isopentenyl-diphosphate geranyltrans-transferase (EC 2.5.1.1, 2.5.1.10, 2.5.1.29), encoded by PNUC_RS08870. KEGG R02003.
- Farnesyl diphosphate + 8 Isopentenyl diphosphate <=> 8 diphosphate(3-) + Undecaprenyl diphosphate in the intracellular. (2E,6E)-farnesyl-diphosphate:isopentenyl-diphosphate cistransferase (adding 8 isopentenyl units) (EC 2.5.1.31), encoded by uppS. KEGG R06447.
- Farnesyl diphosphate + 5 Isopentenyl diphosphate <=> 5 diphosphate(3-) + all-trans-Octaprenyl diphosphate in the intracellular. (2E,6E)-farnesyl-diphosphate:isopentenyl-diphosphate farnesyltranstransferase (adding 5 isopentenyl units) (EC 2.5.1.90), encoded by PNUC_RS01035. KEGG R09248.
- H2O + S-Farnesyl protein <=> a peptide + Protein C-terminal S-farnesyl-L-cysteine in the intracellular. CAAX protease (EC 3.4.22.-, 3.4.24.84), encoded by PNUC_RS02730. KEGG R09845.

Subsystem: Terpenoid backbone biosynthesis